Propanoate metabolism in Escherichia coli E1520
Subsystem of AGORA2 Escherichia coli E1520, a genome-scale metabolic model of Escherichia coli E1520, version 2.01. It holds 16 reactions and 28 genes.

- 2-Hydroxybutyrate + NAD+ ⇌ 2-Oxobutanoate + H+ + NADH in the cytosol. 2-Hydroxybutyrate:NAD+ Oxidoreductase (EC 1.1.1.27), encoded by ERCG_RS03895.
- 2-Oxobutanoate + CoA → Formate + Propanoyl-CoA in the cytosol. 2-Oxobutanoate formate lyase (EC 2.3.1.54), encoded by (ERCG_RS09775 or ERCG_RS25640 or ERCG_RS01865 or ERCG_RS19600) or ERCG_RS09775.
- H2O + Oxaloacetate + Propanoyl-CoA → 2-methylcitrate(3-) + CoA + H+ in the cytosol. 2-Methylcitrate Synthase (EC 2.3.3.5), encoded by (WP_001285927.1 or ERCG_RS21935) or ERCG_RS07410.
- 2-methylcitrate(3-) → (Z)-but-2-ene-1,2,3-tricarboxylate + H2O in the cytosol. 2-methylcitrate dehydratase (EC 4.2.1.79), encoded by WP_001275859.1 or ERCG_RS21930.
- (Z)-but-2-ene-1,2,3-tricarboxylate + H2O → (2S,3R)-3-hydroxybutane-1,2,3-tricarboxylate in the cytosol. 2-methylisocitrate dehydratase (EC 4.2.1.99), no gene assigned.
- (2S,3R)-3-hydroxybutane-1,2,3-tricarboxylate ⇌ Pyruvate + Succinate in the cytosol. methylisocitrate lyase (EC 4.1.3.30), encoded by WP_000052206.1 or ERCG_RS21940.
- Malonyl-CoA + Pyruvate ⇌ Acetyl-CoA + Oxaloacetate in the cytosol. Malonyl CoA pyruvate carboxytransferase, encoded by ERCG_RS06230.
- (S)-methylmalonyl-CoA(5-) + Pyruvate ⇌ Oxaloacetate + Propanoyl-CoA in the cytosol. S 2 Methyl 3 oxopropanoyl CoA pyruvate carboxyltransferase, encoded by ERCG_RS06230.
- phosphate + Propanoyl-CoA → CoA + Propanoyl phosphate in the cytosol. Phosphate acetyltransferase (EC 2.3.1.8), encoded by WP_000086722.1 or ERCG_RS12120 or WP_000582983.1.
- ADP + Propanoyl phosphate ⇌ ATP + Propionate in the cytosol. Propionate kinase (EC 2.7.2.1), encoded by WP_000095707.1 or ERCG_RS12125.
- ATP + CoA + Propionate → ADP + phosphate + Propanoyl-CoA in the cytosol. Acetate Coenzyme A Ligase (ADP-Forming) (EC 6.2.1.13), encoded by ERCG_RS21925 and (WP_000078239.1 or ERCG_RS07130).
- ATP + CoA + Propionate → AMP + Propanoyl-CoA + Diphosphate in the cytosol. Acetyl Coenzyme A Synthase (Propionate) (EC 6.2.1.17), encoded by ERCG_RS21925.
- 3-hydroxypropionate + NAD+ ⇌ H+ + 3-oxopropanoate + NADH in the cytosol. 3-Hydroxypropionate Dehydrogenase (EC 1.1.1.59), encoded by ERCG_RS15840.
- CoA + 3-oxopropanoate + NADP+ ⇌ H+ + Malonyl-CoA + NADPH in the cytosol. 3-Oxopropanoate:NADP+ oxidoreductase (decarboxylating, CoA-acetylating), encoded by ERCG_RS03075 or WP_000799956.1.
- Acetoacetate + ATP + CoA → Acetoacetyl-CoA + AMP + Diphosphate in the cytosol. Acetoacetyl Coenzyme A:Acetate Coa-Transferase (EC 6.2.1.16), encoded by unknown gene and (WP_001295492.1 or ERCG_RS14755).
- Succinyl-CoA ⇌ (R)-methylmalonyl-CoA(5-) in the cytosol. Methylmalonyl-CoA mutase (EC 5.4.99.2), encoded by WP_000073221.1 or ERCG_RS08845.

Genes: ERCG_RS03895, ERCG_RS15840, WP_001295492.1, ERCG_RS14755, ERCG_RS21925, WP_000078239.1, ERCG_RS07130, ERCG_RS06230, WP_001275859.1, ERCG_RS21930, WP_000052206.1, ERCG_RS21940, WP_001285927.1, ERCG_RS21935, ERCG_RS07410, WP_000073221.1, ERCG_RS08845, ERCG_RS03075, WP_000799956.1, ERCG_RS09775, ERCG_RS25640, ERCG_RS01865, ERCG_RS19600, WP_000095707.1, ERCG_RS12125, WP_000086722.1, ERCG_RS12120, WP_000582983.1